One subsystem of AGORA2 Escherichia coli KTE16, a genome-scale metabolic model of Escherichia coli KTE16, version 2.01: 20 reactions and 13 genes.

1. adenosylcobinamide-phosphate synthase, EC 6.3.1.10
   adenosyl-cobyric acid + 1-Aminopropan-2-ol + ATP → Adenosyl cobinamide + ADP + H+ + phosphate  (cytosol)
   Genes: 1169335.3.1865.peg

2. Adenosyl cobinamide kinase, EC 2.7.1.156
   Adenosyl cobinamide + ATP → Adenosyl cobinamide phosphate + ADP + H+  (cytosol)
   Genes: WCY_RS10535 or (WCY_RS20750 or WP_000951865.1)

3. Adenosyl cobinamide phosphate guanyltransferase, EC 2.7.1.156
   Adenosyl cobinamide phosphate + GTP + H+ → Adenosine-GDP-cobinamide + Diphosphate  (cytosol)
   Genes: 1169335.3.2827_35.peg

4. Adenosylcobalamin 5-phosphate synthase, EC 3.1.3.73
   Adenosine-GDP-cobinamide + N1-(alpha-D-ribosyl)-5,6-dimethylbenzimidazole → Adenosylcobalamin + GMP + H+  (cytosol)
   Genes: 1169335.3.2826_37.peg

5. cob(I)alamin adenosyltransferase, EC 2.5.1.17
   ATP + Cob(I)alamin + H+ ⇌ Adenosylcobalamin + triphosphate(5-)  (cytosol)

6. Cobinamide adenyltransferase, EC 2.5.1.17
   ATP + Cobinamide + H+ ⇌ Adenosyl cobinamide + triphosphate(5-)  (cytosol)
   Genes: WCY_RS14095

7. Adenosyl cobinamide kinase (GTP), EC 2.7.1.156
   Adenosyl cobinamide + GTP → Adenosyl cobinamide phosphate + GDP + H+  (cytosol)
   Genes: WCY_RS10535 or (WCY_RS20750 or WP_000951865.1)

8. adenosylcobinamide-phosphate synthase, EC 6.3.1.10
   adenosyl-cobyric acid + D-1-Aminopropan-2-ol O-phosphate + ATP → Adenosyl cobinamide phosphate + ADP + H+ + phosphate  (cytosol)
   Genes: 1169335.3.1865.peg

9. precorrin-4 C11-methyltransferase, EC 2.1.1.133
   S-Adenosyl-L-methionine + cobalt-precorrin 4 → S-Adenosyl-L-homocysteine + cobalt-precorrin 5 + H+  (cytosol)

10. S adenosyl L methionine precorrin 1 C methyltransferase
   S-Adenosyl-L-methionine + Precorrin 1 ⇌ S-Adenosyl-L-homocysteine + dihydrosirohydrochlorin  (cytosol)
   Genes: WCY_RS02750

11. S adenosyl L methionine uroporphyrinogen III C methyltransferase
   S-Adenosyl-L-methionine + Uroporphyrinogen III ⇌ S-Adenosyl-L-homocysteine + H+ + Precorrin 1  (cytosol)
   Genes: WCY_RS02750

12. sirohydrochlorin dehydrogenase (NAD), EC 1.3.1.76, 2.1.1.107
   dihydrosirohydrochlorin + NAD+ → H+ + NADH + sirohydrochlorin  (cytosol)
   Genes: 1169335.3.4510_1_2.peg or 1169335.3.4510_1_2.peg

13. sirohydrochlorin ferrochelatase, EC 2.1.1.107, 1.3.1.76, 4.99.1.4
   Fe2+ + sirohydrochlorin → 3 H+ + Siroheme  (cytosol)
   Genes: WCY_RS02750

14. precorrin-5 C1-methyltransferase, EC 2.1.1.-
   S-Adenosyl-L-methionine + cobalt-precorrin 5 + H2O → Acetaldehyde + S-Adenosyl-L-homocysteine + cobalt-precorrin 6 + H+  (cytosol)

15. Oxygen Independent coproporphyrinogen-III oxidase, EC 1.3.99.22
   2 S-Adenosyl-L-methionine + Coproporphyrinogen III → 2 CO2 + 2 5-Deoxyadenosine + 2 L-methionine + Protoporphyrinogen IX  (cytosol)
   Genes: WCY_RS24025

16. protoporphyrinogen oxidase (anaerobic), EC 1.3.3.4
   3 Fumarate + Protoporphyrinogen IX → Protoporphyrin + 3 Succinate  (cytosol)
   Genes: WCY_RS00010

17. cob(II)yrinic acid a,c-diamide reductase, EC 1.16.8.1
   2 Cob(II)yrinate a,c diamide + NADH → 2 Cob(I)yrinate a,c diamide + H+ + NAD+  (cytosol)

18. cob(I)yrinic acid a,c-diamide adenosyltransferase, EC 2.5.1.17
   ATP + Cob(I)yrinate a,c diamide + H+ → Adenosyl cobyrinate diamide + triphosphate(5-)  (cytosol)
   Genes: 1169335.3.2073_31.peg

19. L threonine kinase, EC 2.7.1.177
   ATP + L-threonine → ADP + H+ + L-Threonine O-3-phosphate  (cytosol)

20. alpha-ribazole 5-phosphate phosphatase, EC 3.1.3.-
   N1-(5-Phospho-alpha-D-ribosyl)-5,6-dimethylbenzimidazole + H2O → phosphate + N1-(alpha-D-ribosyl)-5,6-dimethylbenzimidazole  (cytosol)
   Genes: WCY_RS17690

Genes: 1169335.3.2827_35.peg, 1169335.3.1865.peg, WCY_RS10535, WCY_RS20750, WP_000951865.1, 1169335.3.2826_37.peg, WCY_RS14095, WCY_RS24025, 1169335.3.2073_31.peg, WCY_RS02750, WCY_RS00010, WCY_RS17690, 1169335.3.4510_1_2.peg

Subsystem: Vitamin B12 metabolism